Organism: Mus musculus
Category: Metabolite Pathway / Metabolic
Propagated by homology from SMP0018621

## Summary
A triglyceride (TG, triacylglycerol, TAG, or triacylglyceride) is an ester derived from glycerol and three fatty acids. Triglycerides are the main constituents of body fat in humans and other animals, as well as vegetable fat. They are also present in the blood to enable the bidirectional transference of adipose fat and blood glucose from the liver, and are a major component of human skin oils (Wikipedia). De novo biosynthesis of triglycerides is also known as the phosphatidic acid pathway, and it is mainly associated with the liver and adipose tissue. All membrane-localized enzymes are coloured dark green in the image. First, dihydroxyacetone phosphate (or glycerone phosphate) from glycolysis is used by the cytosolic enzyme glycerol-3-phosphate dehydrogenase [NAD(+)] to synthesize sn-glycerol 3-phosphate. Second, the mitochondrial outer membrane enzyme glycerol-3-phosphate acyltransferase esterifies an acyl-group to the sn-1 position of sn-glycerol 3-phosphate to form 1-acyl-sn-glycerol 3-phosphate (lysophosphatidic acid or LPA). The next three steps are localized to the endoplasmic reticulum membrane. The enzyme 1-acyl-sn-glycerol-3-phosphate acyltransferase converts LPA into phosphatidic acid (1,2-diacyl-sn-glycerol 3-phosphate) by esterifying an acyl-group to the sn-2 position of the glycerol backbone. Next, magnesium-dependent phosphatidate phosphatase catalyzes the conversion of phosphatidic acid into diacylglycerol. Last, the enzyme diacylglycerol O-acyltransferase synthesizes triacylglycerol from diacylglycerol and a fatty acyl-CoA.

## Proteins
Diacylglycerol O-acyltransferase 1 (Dgat1, Q9Z2A7); Glycerol-3-phosphate acyltransferase 1, mitochondrial (Gpam, Q61586); Phosphatidate phosphatase LPIN1 (Lpin1, Q91ZP3); 1-acyl-sn-glycerol-3-phosphate acyltransferase beta (Agpat2, Q8K3K7); Glycerol-3-phosphate dehydrogenase [NAD(+)], cytoplasmic (Gpd1, P13707)

## Metabolites
Coenzyme A; DG(18:0/18:3(6Z,9Z,12Z)/0:0); Dihydroxyacetone phosphate; Eicosapentaenoyl-CoA; Glycerol 3-phosphate; Hydrogen Ion; LPA(18:0/0:0); NAD; NADH; PA(18:0/18:3(6Z,9Z,12Z)); Phosphate; Stearoyl-CoA; TG(18:0/18:3(6Z,9Z,12Z)/20:5(5Z,8Z,11Z,14Z,17Z)); Water; gamma-Linolenoyl-CoA

## Steps
1. NADH + Dihydroxyacetone phosphate + Hydrogen Ion => NAD + Glycerol 3-phosphate; catalysed by Glycerol-3-phosphate dehydrogenase [NAD(+)], cytoplasmic (Gpd1)
2. Stearoyl-CoA + Glycerol 3-phosphate => Coenzyme A + LPA(18:0/0:0); catalysed by Glycerol-3-phosphate acyltransferase 1, mitochondrial (Gpam)
3. Transport: LPA(18:0/0:0) [Mitochondrial Outer Membrane] => LPA(18:0/0:0) [Endoplasmic Reticulum Membrane]
4. LPA(18:0/0:0) + gamma-Linolenoyl-CoA => Coenzyme A + PA(18:0/18:3(6Z,9Z,12Z)); catalysed by 1-acyl-sn-glycerol-3-phosphate acyltransferase beta (Agpat2)
5. PA(18:0/18:3(6Z,9Z,12Z)) + Water => DG(18:0/18:3(6Z,9Z,12Z)/0:0) + Phosphate; catalysed by Phosphatidate phosphatase LPIN1 (Lpin1)
6. DG(18:0/18:3(6Z,9Z,12Z)/0:0) + Eicosapentaenoyl-CoA => Coenzyme A + TG(18:0/18:3(6Z,9Z,12Z)/20:5(5Z,8Z,11Z,14Z,17Z)); catalysed by Diacylglycerol O-acyltransferase 1 (Dgat1)

## Linked pathways
Glycolysis via Dihydroxyacetone phosphate

## References
PMID 8944226, PMID 3027100, PMID 3755721, PMID 3015943, PMID 11792863, PMID 11138012, PMID 16141072

Pathway: De Novo Triacylglycerol Biosynthesis TG(18:0/18:3(6Z,9Z,12Z)/20:5(5Z,8Z,11Z,14Z,17Z)) (SMP0065897, PW066907)